Lactobacillus casei strain 867_LCAS (Tjmoutinho/Lactobacillus): Pentose phosphate pathway
Organism: Lacticaseibacillus casei
17 reactions and 30 genes.
The model file names no subsystems; reactions are grouped by the subsystem or pathway that their identifiers have in BiGG, VMH, KEGG or MetaCyc, so a group may be only a fragment of its pathway.

1. ATP:D-ribose 5-phosphotransferase (rxn00772_c), EC 2.7.1.15
   ATP + D-Ribose ⇌ ADP + H+ + ribose-5-phosphate  (cytosol)
   Genes: 1582__SBML_DOT#SBML_DOT__peg_._1103

2. ATP:D-ribose-5-phosphate diphosphotransferase (rxn00770_c), EC 2.7.6.1
   ATP + ribose-5-phosphate ⇌ AMP + H+ + PRPP  (cytosol)
   Genes: 1582__SBML_DOT#SBML_DOT__peg_._2545 or 1582__SBML_DOT#SBML_DOT__peg_._957

3. Sedoheptulose-7-phosphate:D-glyceraldehyde-3-phosphate glycolaldehyde transferase (rxn01200_c), EC 2.2.1.1
   Glyceraldehyde3-phosphate + Sedoheptulose7-phosphate ⇌ ribose-5-phosphate + D-Xylulose5-phosphate  (cytosol)
   Genes: 1582__SBML_DOT#SBML_DOT__peg_._1162 or 1582__SBML_DOT#SBML_DOT__peg_._1161

4. D-Ribose 1,5-phosphomutase (rxn00778_c), EC 5.4.2.2, 5.4.2.7
   Ribose 1-phosphate ⇌ ribose-5-phosphate  (cytosol)
   Genes: 1582__SBML_DOT#SBML_DOT__peg_._2030 or 1582__SBML_DOT#SBML_DOT__peg_._2206

5. D-Ribulose-5-phosphate 3-epimerase (rxn01116_c), EC 5.1.3.1
   D-Ribulose5-phosphate ⇌ D-Xylulose5-phosphate  (cytosol)
   Genes: 1582__SBML_DOT#SBML_DOT__peg_._1157 or 1582__SBML_DOT#SBML_DOT__peg_._125 or 1582__SBML_DOT#SBML_DOT__peg_._2617

6. D-Xylulose 5-phosphate D-glyceraldehyde-3-phosphate-lyase (adding phosphate; acetyl-phosphate-forming) (rxn01187_c), EC 4.1.2.22, 4.1.2.9
   Phosphate + D-Xylulose5-phosphate → H2O + Glyceraldehyde3-phosphate + Acetylphosphate  (cytosol)
   Genes: 1582__SBML_DOT#SBML_DOT__peg_._1975 or 1582__SBML_DOT#SBML_DOT__peg_._2424

7. 2-dehydro-3-deoxy-D-gluconate-6-phosphate D-glyceraldehyde-3-phosphate-lyase (rxn03884_c), EC 4.1.2.-, 4.1.2.14
   2-Keto-3-deoxy-6-phosphogluconate ⇌ Pyruvate + Glyceraldehyde3-phosphate  (cytosol)
   Genes: (1582__SBML_DOT#SBML_DOT__peg_._1849 or 1582__SBML_DOT#SBML_DOT__peg_._1860) and 1582__SBML_DOT#SBML_DOT__peg_._1860

8. sedoheptulose-7-phosphate:D-glyceraldehyde-3-phosphate glyceronetransferase (rxn01333_c), EC 2.2.1.2
   Glyceraldehyde3-phosphate + Sedoheptulose7-phosphate ⇌ D-fructose-6-phosphate + D-Erythrose4-phosphate  (cytosol)
   Genes: 1582__SBML_DOT#SBML_DOT__peg_._1156 or 1582__SBML_DOT#SBML_DOT__peg_._1166

9. 2-deoxy-D-ribose-5-phosphate acetaldehyde-lyase (D-glyceraldehyde-3-phosphate-forming) (rxn00784_c), EC 4.1.2.4
   deoxyribose-5-phosphate ⇌ Acetaldehyde + Glyceraldehyde3-phosphate  (cytosol)
   Genes: 1582__SBML_DOT#SBML_DOT__peg_._2031 or 1582__SBML_DOT#SBML_DOT__peg_._626

10. ATP:2-dehydro-3-deoxy-D-gluconate 6-phosphotransferase (rxn01123_c), EC 2.7.1.178, 2.7.1.45
   ATP + 2-keto-3-deoxygluconate ⇌ ADP + H+ + 2-Keto-3-deoxy-6-phosphogluconate  (cytosol)
   Genes: 1582__SBML_DOT#SBML_DOT__peg_._1101 or 1582__SBML_DOT#SBML_DOT__peg_._1671

11. ATP:(R)-glycerate 2-phosphotransferase (rxn08647_c), EC 2.7.1.-, 2.7.1.165, 2.7.1.31
   ATP + Glycerate ⇌ ADP + H+ + 2-Phospho-D-glycerate  (cytosol)
   Genes: 1582__SBML_DOT#SBML_DOT__peg_._1272

12. 2-Deoxy-D-ribose 1-phosphate 1,5-phosphomutase (rxn01986_c), EC 5.4.2.7
   deoxyribose-1-phosphate ⇌ deoxyribose-5-phosphate  (cytosol)
   Genes: 1582__SBML_DOT#SBML_DOT__peg_._2030

13. Deoxyribokinase (rxn01987_c), EC 2.7.1.15
   ADP + H+ + deoxyribose-5-phosphate ⇌ ATP + Thyminose  (cytosol)
   Genes: 1582__SBML_DOT#SBML_DOT__peg_._1103

14. ATP:D-Gluconate 6-phosphotransferase (rxn01275_c), EC 2.7.1.12
   ATP + GLCN ⇌ ADP + H+ + 6-Phospho-D-gluconate  (cytosol)
   Genes: 1582__SBML_DOT#SBML_DOT__peg_._2887 or 1582__SBML_DOT#SBML_DOT__peg_._2887

15. 6-Phospho-D-gluconate:NADP+ 2-oxidoreductase (decarboxylating) (rxn01115_c), EC 1.1.1.351, 1.1.1.44
   NADP + 6-Phospho-D-gluconate → NADPH + CO2 + D-Ribulose5-phosphate  (cytosol)
   Genes: 1582__SBML_DOT#SBML_DOT__peg_._2100 or 1582__SBML_DOT#SBML_DOT__peg_._2888

16. beta-D-Glucose-6-phosphate:NADP+ 1-oxoreductase (rxn01975_c), EC 1.1.1.49
   NADP + beta-D-Glucose 6-phosphate ⇌ NADPH + H+ + 6-phospho-D-glucono-1-5-lactone  (cytosol)
   Genes: 1582__SBML_DOT#SBML_DOT__peg_._1065 or 1582__SBML_DOT#SBML_DOT__peg_._1447 or 1582__SBML_DOT#SBML_DOT__peg_._1685 or 1582__SBML_DOT#SBML_DOT__peg_._2009 or 1582__SBML_DOT#SBML_DOT__peg_._710

17. 6-Phospho-D-glucono-1,5-lactone lactonohydrolase (rxn01476_c), EC 3.1.1.31
   H2O + 6-phospho-D-glucono-1-5-lactone → H+ + 6-Phospho-D-gluconate  (cytosol)
   Genes: 1582__SBML_DOT#SBML_DOT__peg_._2455